Terpenoid backbone biosynthesis - Streptococcus pyogenes SSI-1 (serotype M3)
KEGG pathway sps00900
Organism: Streptococcus pyogenes SSI-1 (serotype M3) (Prokaryotes > Bacteria > Bacilli > Streptococcus)
Derived from the reference map by orthology, which does not show that the pathway is active here.
Class: Metabolism > Metabolism of terpenoids and polyketides

## C10-C20 isoprenoid biosynthesis, bacteria (module M00364, complete in this genome)
Step 1: Dimethylallyl diphosphate + Isopentenyl diphosphate => Geranyl diphosphate. Dimethylallyl diphosphate + Isopentenyl diphosphate <=> Diphosphate + Geranyl diphosphate (R01658, EC 2.5.1.1). Catalysed by geranylgeranyl diphosphate synthase, type II: SPs0708.
Step 2: Geranyl diphosphate + Isopentenyl diphosphate => trans,trans-Farnesyl diphosphate. Geranyl diphosphate + Isopentenyl diphosphate <=> Diphosphate + trans,trans-Farnesyl diphosphate (R02003, EC 2.5.1.10). Catalysed by geranylgeranyl diphosphate synthase, type II: SPs0708.
Step 3: trans,trans-Farnesyl diphosphate + Isopentenyl diphosphate => Geranylgeranyl diphosphate. trans,trans-Farnesyl diphosphate + Isopentenyl diphosphate <=> Diphosphate + Geranylgeranyl diphosphate (R02061, EC 2.5.1.29). Catalysed by geranylgeranyl diphosphate synthase, type II: SPs0708.

## C5 isoprenoid biosynthesis, mevalonate pathway (module M00095, partly present)
Step 1: Acetyl-CoA <=> Acetoacetyl-CoA. 2 Acetyl-CoA <=> CoA + Acetoacetyl-CoA (R00238, EC 2.3.1.9). Catalysed by acetyl-CoA C-acetyltransferase: SPs0110, SPs0484, SPs1484.
Step 2: Acetoacetyl-CoA + Acetyl-CoA => (S)-3-Hydroxy-3-methylglutaryl-CoA. (S)-3-Hydroxy-3-methylglutaryl-CoA + CoA <=> Acetyl-CoA + H2O + Acetoacetyl-CoA (R01978, EC 2.3.3.10). Catalysed by hydroxymethylglutaryl-CoA synthase: SPs1253.
Step 3: (S)-3-Hydroxy-3-methylglutaryl-CoA => (R)-Mevalonate. Reaction R02082. No gene is listed for this step.
Step 4: (R)-Mevalonate => (R)-5-Phosphomevalonate. ATP + (R)-Mevalonate <=> ADP + (R)-5-Phosphomevalonate (R02245, EC 2.7.1.36). Catalysed by mevalonate kinase: SPs1258.
Step 5: (R)-5-Phosphomevalonate => (R)-5-Diphosphomevalonate. ATP + (R)-5-Phosphomevalonate <=> ADP + (R)-5-Diphosphomevalonate (R03245, EC 2.7.4.2). Catalysed by phosphomevalonate kinase: SPs1256.
Step 6: (R)-5-Diphosphomevalonate => Isopentenyl diphosphate. ATP + (R)-5-Diphosphomevalonate <=> ADP + Orthophosphate + Isopentenyl diphosphate + CO2 (R01121, EC 4.1.1.33). Catalysed by diphosphomevalonate decarboxylase: SPs1257.
Step 7: Isopentenyl diphosphate <=> Dimethylallyl diphosphate (R01123, EC 5.3.3.2). Catalysed by isopentenyl-diphosphate Delta-isomerase: SPs1255.

## Further reactions
  (S)-3-Hydroxy-3-methylglutaryl-CoA <=> (R)-Mevalonate. (R)-Mevalonate + CoA + 2 NAD+ <=> (S)-3-Hydroxy-3-methylglutaryl-CoA + 2 NADH + 2 H+ (R02081, EC 1.1.1.88). Catalysed by hydroxymethylglutaryl-CoA reductase: SPs1254.
  trans,trans-Farnesyl diphosphate => di-trans,poly-cis-Undecaprenyl diphosphate. trans,trans-Farnesyl diphosphate + 8 Isopentenyl diphosphate <=> di-trans,poly-cis-Undecaprenyl diphosphate + 8 Diphosphate (R06447, EC 2.5.1.31). Catalysed by undecaprenyl diphosphate synthase: SPs1693.

## Modules complete in this genome
  C10-C20 isoprenoid biosynthesis, bacteria (M00364)
